. (ModelSEED/MicrobiomeNotebooks): Lysine biosynthesis
Organism: Granulicatella adiacens ATCC 49175
4 reactions and 2 genes.
The model file names no subsystems; reactions are grouped by the subsystem or pathway that their identifiers have in BiGG, VMH, KEGG or MetaCyc, so a group may be only a fragment of its pathway.

1. UDP-N-acetylmuramoyl-L-alanyl-D-glutamyl-meso-2,6-diaminoheptanedioate:D-alanyl-D-alanine ligase(ADP-forming) (rxn03164_c0), EC 6.3.2.10, 6.3.2.15
   ATP + Ala-Ala + UDP-N-acetylmuramoyl-L-alanyl-D-gamma-glutamyl-meso-2-6-diaminopimelate → ADP + Phosphate + H+ + UDP-N-acetylmuramoyl-L-alanyl-D-glutamyl-6-carboxy-L-lysyl-D-alanyl- D-alanine  (cytosol)
   Genes: DELAEA_07875

2. N-Succinyl-LL-2,6-diaminoheptanedioate amidohydrolase (rxn01973_c0), EC 3.5.1.18
   H2O + N-Succinyl-L-2,6-diaminopimelate ⇌ Succinate + LL-2,6-Diaminopimelate  (cytosol)
   Genes: DELAEA_09450

3. rxn03012 (rxn03012_c0), EC 3.5.99.-
   L-2-Amino-6-oxopimelate → H2O + H+ + tetrahydrodipicolinate  (cytosol)

4. L-2-Aminoadipate:2-oxoglutarate aminotransferase (rxn01423_c0), EC 2.6.1.39
   L-Glutamate + 2-Oxoadipate → L-2-Aminoadipate + 2-Oxoglutarate  (cytosol)

Genes: DELAEA_07875, DELAEA_09450